Steroid biosynthesis in Saccharomyces cerevisiae S288C
Subsystem of Model Exported from COBRA Toolbox (hongzhonglu/yeast_GEM_multi_omics_analysis), a genome-scale metabolic model of Saccharomyces cerevisiae S288C. It holds 18 reactions and 13 genes.

1. acyl-CoA:sterol acyltransferase (oleoyl-CoA:ergosterol), ER membrane (r_0127)
   oleoyl-CoA + ergosterol → CoA + ergosteryl oleate  (cytoplasm)
   Genes: ARE1 [YCR048W] or ARE2 [YNR019W]
   Note: rxnDirection curated (PR #227)

2. acyl-CoA:sterol acyltransferase (palmitoleoyl-CoA:ergosterol), ER membrane (r_0132)
   palmitoleoyl-CoA(4-) + ergosterol ⇌ CoA + ergosteryl palmitoleate  (cytoplasm)
   Genes: ARE1 [YCR048W] or ARE2 [YNR019W]

3. C-s24 sterol reductase (r_0244)
   ergosta-5,7,22,24(28)-tetraen-3beta-ol + H+ + NADPH → ergosterol + NADP(+)  (cytoplasm)
   Genes: ERG4 [YGL012W]

4. lanosterol synthase (r_0698)
   (S)-2,3-epoxysqualene → lanosterol  (cytoplasm)
   Genes: ERG7 [YHR072W]

5. cytochrome P450 lanosterol 14-alpha-demethylase (NADP) (r_0317)
   2 H+ + lanosterol + 3 NADPH + 3 oxygen → 4,4-dimethyl-5alpha-cholesta-8,14,24-trien-3beta-ol + formate + 4 H2O + 3 NADP(+)  (cytoplasm)
   Genes: ERG11 [YHR007C] and NCP1 [YHR042W]

6. C-14 sterol reductase (r_0231)
   4,4-dimethyl-5alpha-cholesta-8,14,24-trien-3beta-ol + H+ + NADPH → 14-demethyllanosterol + NADP(+)  (cytoplasm)
   Genes: ERG24 [YNL280C]

7. C-4 sterol methyl oxidase (4,4-dimethylzymosterol) (r_0241)
   14-demethyllanosterol + 5 H+ + 3 oxygen + 6 Ferrocytochrome b5 → 4beta-methylzymosterol-4alpha-carboxylic acid + 4 H2O + 6 Ferricytochrome b5  (cytoplasm)
   Genes: ERG25 [YGR060W]
   Note: model.S(601,217) curated (PR #222)

8. C-3 sterol dehydrogenase (4-methylzymosterol) (r_0235)
   4beta-methylzymosterol-4alpha-carboxylic acid + NAD → 3-dehydro-4-methylzymosterol + CO2 + NADH  (cytoplasm)
   Genes: ERG26 [YGL001C]
   Note: model.S(601,211) curated (PR #222)

9. C-3 sterol keto reductase (4-methylzymosterol) (r_0236)
   3-dehydro-4-methylzymosterol + H+ + NADPH → 4alpha-methylzymosterol + NADP(+)  (cytoplasm)
   Genes: ERG27 [YLR100W]

10. C-4 methyl sterol oxidase (r_0238)
   4alpha-methylzymosterol + H+ + NADPH + oxygen → H2O + NADP(+) + zymosterol intermediate 1a  (cytoplasm)
   Genes: ERG25 [YGR060W]

11. C-3 sterol dehydrogenase (r_0234)
   NADP(+) + zymosterol intermediate 1c → CO2 + NADPH + zymosterol intermediate 2  (cytoplasm)
   Genes: ERG26 [YGL001C]
   Note: model.S(601,210) curated (PR #222)

12. C-3 sterol keto reductase (zymosterol) (r_0237)
   H+ + NADPH + zymosterol intermediate 2 → NADP(+) + zymosterol  (cytoplasm)
   Genes: ERG27 [YLR100W]

13. S-adenosyl-methionine delta-24-sterol-c-methyltransferase (r_0986)
   S-adenosyl-L-methionine + zymosterol → fecosterol + H+ + S-adenosyl-L-homocysteine  (cytoplasm)
   Genes: ERG6 [YML008C]

14. cholestenol delta-isomerase, lumped reaction (r_1682)
   oxygen + S-adenosyl-L-methionine + zymosterol → ergosta-5,7,22,24(28)-tetraen-3beta-ol + H+ + 2 H2O + S-adenosyl-L-homocysteine  (cytoplasm)

15. C-4 methyl sterol oxidase (r_0239)
   H+ + NADPH + oxygen + zymosterol intermediate 1a → 2 H2O + NADP(+) + zymosterol intermediate 1b  (cytoplasm)
   Genes: ERG25 [YGR060W]

16. C-4 methyl sterol oxidase (r_0240)
   NADPH + oxygen + zymosterol intermediate 1b → H2O + NADP(+) + zymosterol intermediate 1c  (cytoplasm)
   Genes: ERG25 [YGR060W]
   Note: model.S(601,216) curated (PR #222)

17. squalene epoxidase (NADP) (r_1011)
   H+ + NADPH + oxygen + squalene → (S)-2,3-epoxysqualene + H2O + NADP(+)  (cytoplasm)
   Genes: ERG1 [YGR175C]

18. squalene synthase (r_1012)
   2 farnesyl diphosphate + H+ + NADPH → 2 diphosphate + NADP(+) + squalene  (cytoplasm)
   Genes: ERG9 [YHR190W]

Genes: ARE1, ARE2, ERG24, ERG26, ERG27, ERG25, ERG4, ERG11, NCP1, ERG7, ERG6, ERG1, ERG9